A KEGG organism pathway
Organism: Sphingobium sp. AntQ-1 (Prokaryotes > Bacteria > Alphaproteobacteria > Sphingobium)
Projected from a reference pathway through KEGG orthologs, so not all of it need apply to this organism.
Only part of this genome's gene assignments is listed here.

Genes:
ligA_1 (sphantq_00856): DNA ligase (NAD+) [K01972; EC 6.5.1.2]
dnaB (sphantq_00769): replicative DNA helicase [K02314; EC 5.6.2.3]
dnaG (sphantq_00318): DNA primase [K02316; EC 2.7.7.101]
polA (sphantq_01352): DNA polymerase I [K02335; EC 2.7.7.7]
dnaE1 (sphantq_00092): DNA polymerase III subunit alpha [K02337; EC 2.7.7.7]
dnaN (sphantq_02337): DNA polymerase III subunit beta [K02338; EC 2.7.7.7]
dinG_1 (sphantq_01721): DNA polymerase III subunit epsilon [K02342; EC 2.7.7.7]
dinG_2 (sphantq_01802): DNA polymerase III subunit epsilon [K02342; EC 2.7.7.7]
dnaQ (sphantq_02030): DNA polymerase III subunit epsilon [K02342; EC 2.7.7.7]
dinG_4 (sphantq_02510): DNA polymerase III subunit epsilon [K02342; EC 2.7.7.7]
ruvB_1 (sphantq_00238): DNA polymerase III subunit gamma/tau [K02343; EC 2.7.7.7]
rnhA (sphantq_01083): ribonuclease HI [K03469; EC 3.1.26.4]
rnhB (sphantq_02871): ribonuclease HII [K03470; EC 3.1.26.4]

Name of this pathway: DNA replication - Sphingobium sp. AntQ-1
KEGG pathway spag03030
Class: Genetic Information Processing > Replication and repair

A complex network of interacting proteins and enzymes is required for DNA replication. Generally, DNA replication follows a multistep enzymatic pathway. At the DNA replication fork, a DNA helicase (DnaB or MCM complex) precedes the DNA synthetic machinery and unwinds the duplex parental DNA in cooperation with the SSB or RPA. On the leading strand, replication occurs continuously in a 5 to 3 direction, whereas on the lagging strand, DNA replication occurs discontinuously by synthesis and joining of short Okazaki fragments. In prokaryotes, the leading strand replication apparatus consists of a DNA polymerase (pol III core), a sliding clamp (beta), and a clamp loader (gamma delta complex). The DNA primase (DnaG) is needed to form RNA primers. Normally, during replication of the lagging-strand DNA template, an RNA primer is removed either by an RNase H or by the 5 to 3 exonuclease activity of DNA pol I, and the DNA ligase joins the Okazaki fragments. In eukaryotes, three DNA polymerases (alpha, delta, and epsilon) have been identified. DNA primase forms a permanent complex with DNA polymerase alpha. PCNA and RFC function as a clamp and a clamp loader. FEN 1 and RNase H1 remove the RNA from the Okazaki fragments and DNA ligase I joins the DNA.
